One subsystem of ecMouseGEM (ecModels, model), a genome-scale metabolic model of an organism that the file does not name: 65 reactions and 27 genes.

1. MA-R08764, EC 3.2.1.108
   H2O + lactose => galactose + glucose  (lysosome)
   Genes: Lct

2. (arm)
   H2O + sucrose => pmet_MA-R04303  (extracellular)
   Genes: Gaa or Ganc or Mgam or Sis

3. (No1)
   1.3889e-06 prot_P70699 [cytosol] + pmet_MA-R04303 [extracellular] => fructose [extracellular] + glucose [extracellular]
   Genes: Gaa

4. (No1)
   3-keto-beta-D-galactose [extracellular] + glucose [extracellular] + 0.027778 prot_P23780 [cytosol] + 0.027778 prot_Q8VC60 [cytosol] => 3-ketolactose [extracellular] + H2O [extracellular]
   Genes: Glb1 and Glb1l

5. (reversible), EC 1.1.99.13
   3-ketolactose + H+ + NADH => lactose + NAD+  (extracellular)

6. MA-R04831, EC 1.1.99.13
   lactose + NAD+ => 3-ketolactose + H+ + NADH  (extracellular)

7. (reversible) (No1)
   3-ketolactose [extracellular] + H2O [extracellular] + 0.027778 prot_P23780 [cytosol] + 0.027778 prot_Q8VC60 [cytosol] => 3-keto-beta-D-galactose [extracellular] + glucose [extracellular]
   Genes: Glb1 and Glb1l

8. (No1)
   H2O [extracellular] + lactose [extracellular] + 0.027778 prot_P23780 [cytosol] + 0.027778 prot_Q8VC60 [cytosol] => galactose [extracellular] + glucose [extracellular]
   Genes: Glb1 and Glb1l

9. (No2)
   1.3889e-06 prot_Q8BVW0 [cytosol] + pmet_MA-R04303 [extracellular] => fructose [extracellular] + glucose [extracellular]
   Genes: Ganc

10. (No3)
   pmet_MA-R04303 [extracellular] + 1.3889e-06 prot_P31240 [cytosol] => fructose [extracellular] + glucose [extracellular]
   Genes: Sis

11. (arm)
   galactosylglycerol + H2O => pmet_MA-R04416  (extracellular)
   Genes: Gla or Glb1 or Rpl36al

12. (No1)
   pmet_MA-R04416 [extracellular] + 1.3889e-06 prot_P51569 [cytosol] => galactose [extracellular] + glycerol [extracellular]
   Genes: Gla

13. (No2)
   0.027778 prot_P23780 [cytosol] + pmet_MA-R04416 [extracellular] => galactose [extracellular] + glycerol [extracellular]
   Genes: Glb1

14. (arm)
   glucose + UDP-galactose => pmet_MA-R07674  (Golgi apparatus)
   Genes: B4galt1 or B4galt2 or Lalba

15. (No1)
   pmet_MA-R07674 [Golgi apparatus] + 5.4616e-08 prot_P15535 [cytosol] => H+ [Golgi apparatus] + lactose [Golgi apparatus] + UDP [Golgi apparatus]
   Genes: B4galt1

16. (No2)
   pmet_MA-R07674 [Golgi apparatus] + 5.4616e-08 prot_Q9Z2Y2 [cytosol] => H+ [Golgi apparatus] + lactose [Golgi apparatus] + UDP [Golgi apparatus]
   Genes: B4galt2

17. (No3)
   pmet_MA-R07674 [Golgi apparatus] + 5.4616e-08 prot_P29752 [cytosol] => H+ [Golgi apparatus] + lactose [Golgi apparatus] + UDP [Golgi apparatus]
   Genes: Lalba

18. (No1)
   ATP + D-tagatose + 2.5025e-05 prot_P97328 => ADP + D-tagatose-6-phosphate + H+  (cytosol)
   Genes: Khk

19. (arm)
   D-tagatose-6-phosphate + ITP => pmet_MA-R04775  (cytosol)
   Genes: Pfkl or Pfkm or Pfkp

20. (No1)
   7.7809e-07 prot_P12382 + pmet_MA-R04775 => H+ + IDP + tagatose-1,6-bisphosphate  (cytosol)
   Genes: Pfkl

21. (reversible) (arm)
   H+ + IDP + tagatose-1,6-bisphosphate => pmet_MA-R04775_REV  (cytosol)
   Genes: Pfkl or Pfkm or Pfkp

22. (reversible) (No1)
   7.7809e-07 prot_P12382 + pmet_MA-R04775_REV => D-tagatose-6-phosphate + ITP  (cytosol)
   Genes: Pfkl

23. (arm)
   D-tagatose-6-phosphate => pmet_MA-R08762  (cytosol)
   Genes: Aldoa or Aldob or Aldoc

24. (No1)
   4.6529e-06 prot_P05064 + pmet_MA-R08762 => DHAP + glyceraldehyde  (cytosol)
   Genes: Aldoa

25. (reversible) (arm)
   DHAP + glyceraldehyde => pmet_MA-R08762_REV  (cytosol)
   Genes: Aldoa or Aldob or Aldoc

26. (reversible) (No1)
   4.6529e-06 prot_P05064 + pmet_MA-R08762_REV => D-tagatose-6-phosphate  (cytosol)
   Genes: Aldoa

27. (reversible) (arm)
   CTP + D-tagatose-6-phosphate => pmet_MA-R04774_REV  (cytosol)
   Genes: Pfkl or Pfkm or Pfkp

28. (reversible) (No1)
   7.7809e-07 prot_P12382 + pmet_MA-R04774_REV => CDP + H+ + tagatose-1,6-bisphosphate  (cytosol)
   Genes: Pfkl

29. (arm)
   CDP + H+ + tagatose-1,6-bisphosphate => pmet_MA-R04774  (cytosol)
   Genes: Pfkl or Pfkm or Pfkp

30. (No1)
   7.7809e-07 prot_P12382 + pmet_MA-R04774 => CTP + D-tagatose-6-phosphate  (cytosol)
   Genes: Pfkl

31. (No2)
   7.7809e-07 prot_P47857 + pmet_MA-R04774 => CTP + D-tagatose-6-phosphate  (cytosol)
   Genes: Pfkm

32. (No3)
   7.7809e-07 prot_Q9WUA3 + pmet_MA-R04774 => CTP + D-tagatose-6-phosphate  (cytosol)
   Genes: Pfkp

33. (reversible) (No2)
   7.7809e-07 prot_P47857 + pmet_MA-R04774_REV => CDP + H+ + tagatose-1,6-bisphosphate  (cytosol)
   Genes: Pfkm

34. (reversible) (No3)
   7.7809e-07 prot_Q9WUA3 + pmet_MA-R04774_REV => CDP + H+ + tagatose-1,6-bisphosphate  (cytosol)
   Genes: Pfkp

35. (reversible) (No2)
   4.6529e-06 prot_Q91Y97 + pmet_MA-R08762_REV => D-tagatose-6-phosphate  (cytosol)
   Genes: Aldob

36. (reversible) (No3)
   4.6529e-06 prot_P05063 + pmet_MA-R08762_REV => D-tagatose-6-phosphate  (cytosol)
   Genes: Aldoc

37. D-Tagatose 1-Phosphate D-Glyceraldehyde-3-Phosphate-Lyase (reversible) (No1)
   DHAP + glyceraldehyde + 4.6529e-06 prot_Q91Y97 => D-Tagatose 1-Phosphate  (cytosol)
   Genes: Aldob

38. D-Tagatose 1-Phosphate D-Glyceraldehyde-3-Phosphate-Lyase (No1)
   D-Tagatose 1-Phosphate + 4.6529e-06 prot_Q91Y97 => DHAP + glyceraldehyde  (cytosol)
   Genes: Aldob

39. (No2)
   4.6529e-06 prot_Q91Y97 + pmet_MA-R08762 => DHAP + glyceraldehyde  (cytosol)
   Genes: Aldob

40. (No3)
   4.6529e-06 prot_P05063 + pmet_MA-R08762 => DHAP + glyceraldehyde  (cytosol)
   Genes: Aldoc

41. (reversible) (No2)
   7.7809e-07 prot_P47857 + pmet_MA-R04775_REV => D-tagatose-6-phosphate + ITP  (cytosol)
   Genes: Pfkm

42. (reversible) (No3)
   7.7809e-07 prot_Q9WUA3 + pmet_MA-R04775_REV => D-tagatose-6-phosphate + ITP  (cytosol)
   Genes: Pfkp

43. (No2)
   7.7809e-07 prot_P47857 + pmet_MA-R04775 => H+ + IDP + tagatose-1,6-bisphosphate  (cytosol)
   Genes: Pfkm

44. (No3)
   7.7809e-07 prot_Q9WUA3 + pmet_MA-R04775 => H+ + IDP + tagatose-1,6-bisphosphate  (cytosol)
   Genes: Pfkp

45. Ketohexokinase (D-Tagatose) (No1)
   ATP + D-tagatose + 2.5025e-05 prot_P97328 => ADP + H+ + D-Tagatose 1-Phosphate  (cytosol)
   Genes: Khk

46. (No1)
   glucose-1-phosphate + H+ + UTP + 1.1201 prot_Q91ZJ5 => PPi + UDP-glucose  (cytosol)
   Genes: Ugp2

47. (No1)
   galactose-1-phosphate + UDP-glucose + 2.8345e-06 prot_Q03249 => glucose-1-phosphate + UDP-galactose  (cytosol)
   Genes: Galt

48. (No1)
   glucose-1-phosphate + UDP-galactose + 2.8345e-06 prot_Q03249 => alpha-D-galactose-1-phosphate + UDP-glucose  (cytosol)
   Genes: Galt

49. (No1)
   alpha-D-galactose-1-phosphate + H+ + UTP + 2.8345e-06 prot_Q03249 => PPi + UDP-galactose  (cytosol)
   Genes: Galt

50. (No1)
   UDP-galactose + 1.6835e-08 prot_Q8R059 => UDP-glucose  (cytosol)
   Genes: Gale

51. (reversible) (No1)
   UDP-glucose + 1.6835e-08 prot_Q8R059 => UDP-galactose  (cytosol)
   Genes: Gale

52. (reversible) (No1)
   alpha-D-galactose-1-phosphate + UDP-glucose + 2.8345e-06 prot_Q03249 => glucose-1-phosphate + UDP-galactose  (cytosol)
   Genes: Galt

53. (arm)
   ATP + galactose => pmet_MA-R04130  (cytosol)
   Genes: Galk1 or Galk2

54. (No1)
   pmet_MA-R04130 + 3.1928e-05 prot_Q9R0N0 => ADP + alpha-D-galactose-1-phosphate + H+  (cytosol)
   Genes: Galk1

55. (No2)
   pmet_MA-R04130 + 0.00011111 prot_Q68FH4 => ADP + alpha-D-galactose-1-phosphate + H+  (cytosol)
   Genes: Galk2

56. (arm)
   ATP + galactose => pmet_MA-R04414  (cytosol)
   Genes: Fam227b or Galk1 or Galk2

57. (No1)
   pmet_MA-R04414 + 3.1928e-05 prot_Q9D518 => ADP + galactose-1-phosphate + H+  (cytosol)
   Genes: Fam227b

58. (No2)
   3.1928e-05 prot_Q9R0N0 + pmet_MA-R04414 => ADP + galactose-1-phosphate + H+  (cytosol)
   Genes: Galk1

59. (No3)
   0.00011111 prot_Q68FH4 + pmet_MA-R04414 => ADP + galactose-1-phosphate + H+  (cytosol)
   Genes: Galk2

60. (arm)
   galactose + H+ + NADPH => pmet_MA-R08766  (cytosol)
   Genes: Akr1b3 or Akr1b8

61. (No1)
   pmet_MA-R08766 + 1.9425e-06 prot_P45376 => galactitol + NADP+  (cytosol)
   Genes: Akr1b3

62. (reversible) (arm)
   galactitol + NADP+ => pmet_MA-R08766_REV  (cytosol)
   Genes: Akr1b3 or Akr1b8

63. (reversible) (No1)
   1.9425e-06 prot_P45376 + pmet_MA-R08766_REV => galactose + H+ + NADPH  (cytosol)
   Genes: Akr1b3

64. (reversible) (No2)
   1.9425e-06 prot_P45377 + pmet_MA-R08766_REV => galactose + H+ + NADPH  (cytosol)
   Genes: Akr1b8

65. (No2)
   pmet_MA-R08766 + 1.9425e-06 prot_P45377 => galactitol + NADP+  (cytosol)
   Genes: Akr1b8

Genes: Lct, Ugp2, Gale, Galk1, Galk2, Galt, Gaa, Ganc, Mgam, Sis, Fam227b, Glb1, Glb1l, Gla, Rpl36al, Pfkl, Pfkm, Pfkp, B4galt1, B4galt2, Lalba, Khk, Aldoa, Aldob, Aldoc, Akr1b3, Akr1b8

Subsystem: Galactose metabolism